AGORA2 Staphylococcus aureus subsp aureus CIG1769, a genome-scale metabolic model of Staphylococcus aureus subsp aureus CIG1769: subsystems with one or two reactions

- 1-Hydroxy-2-naphthoate + 2 H+ + NADH + O2 => 1,2-Naphthalenediol + CO2 + H2O + NAD+ in the cytosol. Salicylate hydroxylase (EC 1.14.13.1), encoded by DH39_RS05695.
- H+ + NADH + O2 + Salicylic acid, o-Hydroxybenzoic acid => Catechol + CO2 + H2O + NAD+ in the cytosol. salicylate,NADH:oxygen oxidoreductase (1-hydroxylating, decarboxylating) (EC 1.14.13.1), encoded by DH39_RS05695.
Subsystem: Polycyclic aromatic hydrocarbon degradation

- 2-Hydroxymuconate <=> 4-Oxalocrotonate in the cytosol. 4-oxalocrotonate tautomerase (EC 5.3.2.6), encoded by DH39_RS17315.
Subsystem: Benzoate degradation

- H2O + O-Phospho-4-hydroxy-L-threonine => 4-Hydroxy-L-threonine + phosphate in the cytosol. 4-Hydroxy-L-threonine synthase (EC 4.2.3.1), encoded by DH39_RS17475.
- Glyceraldehyde 3-phosphate + L-glutamine + D-ribulose 5-phosphate(2-) => L-glutamate + 3 H2O + H+ + phosphate + Pyridoxal 5-phosphate in the cytosol. Pyridoxine biosynthesis glutamine amidotransferase (EC 2.4.2.-), encoded by DH39_RS10035 or DH39_RS10030.
Subsystem: Vitamin B6 metabolism

- 4-nitrophenyl phosphate(2-) + H2O => H+ + phosphate + 4-Hydroxynitrobenzene, p-Nitrophenol in the cytosol. 4-Nitrophenyl phosphate phosphohydrolase (EC 3.1.3.1, 3.1.3.2, 3.1.3.41), encoded by DH39_RS07235.
- Benzamide + H2O => benzoate + Ammonium in the cytosol. Acylamide aminohydrolase (EC 3.5.1.4), encoded by DH39_RS04890.
Subsystem: Aminobenzoate degradation

- formaldehyde + D-ribulose 5-phosphate(2-) <=> D-arabino-6-Phospho-hex-3-ulose in the cytosol. D-arabino-3-Hexulose 6-phosphate formaldehyde-lyase (EC 4.1.2.43), encoded by DH39_RS10285.
- D-arabino-6-Phospho-hex-3-ulose <=> D-Fructose 6-phosphate in the cytosol. 6-phospho-3-hexuloisomerase (EC 5.3.1.27), encoded by DH39_RS10290.
Subsystem: Methane metabolism

- 4 H+ [cytosol] + 0.5 O2 [cytosol] + Ubiquinol-8 [cytosol] => H2O [cytosol] + 4 H+ [extracellular space] + Ubiquinone-8 [cytosol]. Cytochrome Cbb3 oxidase (Ubiquinol) (EC 1.10.3.10), encoded by 931440.3.1655_10.peg or 931440.3.1656_9.peg or 931440.3.1657_11.peg or 931440.3.1658_12.peg.
- H2O + Diphosphate => H+ + 2 phosphate in the cytosol. Inorganic Diphosphatase (EC 3.6.1.1), encoded by DH39_RS17160.
Subsystem: Oxidative phosphorylation

- L-Glutamyl-tRNA(Glu) + H+ + NADPH => L-Glutamate 1-semialdehyde + NADP+ + tRNA (Glu) in the cytosol. glutamyl-tRNA reductase (EC 1.2.1.70), encoded by DH39_RS15020.
- ATP + L-glutamate + tRNA (Glu) => AMP + L-Glutamyl-tRNA(Glu) + Diphosphate in the cytosol. Glutamyl-tRNA synthetase (EC 6.1.1.17), encoded by DH39_RS10075.
Subsystem: tRNA Charging

- CO2 + H2O <=> H+ + Bicarbonate in the cytosol. Carboxylic Acid Dissociation (EC 4.2.1.1), no gene assigned.
Subsystem: Miscellaneous

- H2O + selenomethionine <=> 2-Oxobutanoate + Methaneselenol + Ammonium in the cytosol. Cystathionine Gamma-Lyase (EC 4.4.1.1), encoded by 931440.3.1089.peg.
Subsystem: Selenoamino acid metabolism

- H2O + Isochorismate => 2,3-Dihydro-2,3-dihydroxybenzoate + Pyruvate in the cytosol. isochorismatase (EC 3.3.2.1), encoded by DH39_RS07325.
Subsystem: Biosynthesis of siderophore group nonribosomal peptides

- NADH + 2 Nitric oxide + 2 O2 => H+ + NAD+ + 2 Nitrate in the cytosol. nitric oxide dioxygenase (EC 1.14.12.17), encoded by 931440.3.895_88.peg.
- NADPH + 2 Nitric oxide + 2 O2 => H+ + NADP+ + 2 Nitrate in the cytosol. nitric oxide dioxygenase (EC 1.14.12.17), encoded by 931440.3.895_88.peg.
Subsystem: Nitrogen metabolism

- ATP + Lipoate <=> lipoyl-AMP(1-) + Diphosphate in the cytosol. RE1944 (EC 2.3.1.65), encoded by DH39_RS12380 or DH39_RS09140.
Subsystem: Lipoate metabolism

- 5 H+ + 3 NADPH + Sulfite => 3 H2O + Hydrogen sulfide + 3 NADP+ in the cytosol. sulfite reductase (NADPH2) (EC 1.8.1.2), encoded by 931440.3.583_15.peg.
- H+ + NADPH + Oxidized thioredoxin <=> NADP+ + Reduced thioredoxin in the cytosol. Thioredoxin reductase (EC 1.8.1.9), encoded by DH39_RS14230 or DH39_RS11215 or DH39_RS06025.
Subsystem: Sulfur metabolism

- H2O + Peptide-L-methionine + Oxidized thioredoxin <=> Peptide-L-methionine (R)-S-oxide + Reduced thioredoxin in the cytosol. Peptide-methionine thioredoxin-disulfide S-oxidoreductase, encoded by DH39_RS13965.
Subsystem: Others